AGORA 1.03 Pseudomonas stutzeri DSM 4166: Heme synthesis
Organism: Pseudomonas stutzeri DSM 4166
9 reactions and 8 genes.

1. Ferrochelatase, Cytosol
   Fe2+ + Protoporphyrin -> 2 proton + Protoheme  (cytosol)
   Genes: g.3863.peg.1581

2. Heme O synthase, EC 2.5.1.-
   Farnesyl diphosphate + Water + Protoheme -> Heme O + Diphosphate  (cytosol)
   Genes: g.3863.peg.3895

3. glutamate-1-semialdehyde aminotransferase, EC 5.4.3.8
   L-Glutamate 1-semialdehyde <-> 5-Amino-4-oxopentanoate  (cytosol)
   Genes: g.3863.peg.3469

4. Porphobilinogen Synthase, EC 4.2.1.24
   2 5-Amino-4-oxopentanoate -> 2 Water + proton + Porphobilinogen  (cytosol)
   Genes: g.3863.peg.3359

5. Hydroxymethylbilane Synthase, EC 2.5.1.61, 4.3.1.8
   Water + 4 Porphobilinogen -> Hydroxymethylbilane + 4 Ammonium  (cytosol)
   Genes: g.3863.peg.3698

6. Uroporphyrinogen-Iii Synthase, EC 4.2.1.75
   Hydroxymethylbilane -> Water + Uroporphyrinogen III  (cytosol)
   Genes: g.3863.peg.3260

7. Uroporphyrinogen Decarboxylase (Uroporphyrinogen Iii), EC 4.1.1.37
   4 proton + Uroporphyrinogen III -> 4 carbon dioxide + Coproporphyrinogen III  (cytosol)
   Genes: g.3863.peg.3973

8. Coproporphyrinogen Oxidase (O2 Required), EC 1.3.3.3
   Coproporphyrinogen III + 2 proton + O2 -> 2 carbon dioxide + 2 Water + Protoporphyrinogen IX  (cytosol)
   Genes: g.3863.peg.2511

9. uroporphyrinogen decarboxylase (uroporphyrinogen I)
   UroporphyrinogenI + 4 proton -> 4 carbon dioxide + Coproporphyrinogen I  (cytosol)
   Genes: g.3863.peg.3973